One subsystem of Generic genome-scale metabolic model of Homo sapiens (QuantitativeBiology/ai-hackathon-humangem), a genome-scale metabolic model of Homo sapiens: 4018 reactions and 538 genes (part 1 of 24).

- 1-acylglycerol-chylomicron pool [extracellular] => 1-acylglycerol-chylomicron pool [cytosol]. transport of 1-acylglycerol-chylomicron pool (cytosol to extracellular), no gene assigned.
- NEFA blood pool in => 0.0048 (10Z)-heptadecenoic acid + 0.0016 (11Z,14Z)-eicosadienoic acid + 0.0016 (11Z,14Z,17Z)-eicosatrienoic acid + 0.0001 (13Z)-eicosenoic acid + 0.0001 (13Z)-octadecenoic acid + 0.0001 (13Z,16Z)-docosadienoic acid + 0.0001 (4Z,7Z,10Z,13Z,16Z)-DPA + 0.0001 (6Z,9Z)-octadecadienoic acid + 0.0001 (6Z,9Z,12Z,15Z,18Z)-TPA + 0.0001 (6Z,9Z,12Z,15Z,18Z,21Z)-THA + 0.0001 (7Z)-octadecenoic acid + 0.0001 (7Z)-tetradecenoic acid + 0.0001 (9E)-tetradecenoic acid + 0.0001 (9Z,12Z,15Z,18Z)-TTA + 0.0001 (9Z,12Z,15Z,18Z,21Z)-TPA + 0.0001 10,13,16,19-docosatetraenoic acid + 0.0001 (10Z,13Z,16Z)-docosatrienoic acid + 0.0001 12,15,18,21-tetracosatetraenoic acid + 0.0001 13,16,19-docosatrienoic acid + 0.0001 7-palmitoleic acid + 0.0001 8,11-eicosadienoic acid + 0.0001 9-eicosenoic acid + 0.0001 9-heptadecylenic acid + 0.0017 adrenic acid + 0.0137 arachidonate + 0.0007 behenic acid + 0.0005 cerotic acid + 0.0001 cis-cetoleic acid + 0.0002 cis-erucic acid + 0.0001 cis-gondoic acid + 0.0001 cis-vaccenic acid + 0.0046 DHA + 0.0025 dihomo-gamma-linolenate + 0.0019 DPA + 0.0011 eicosanoate + 0.0001 elaidate + 0.002 EPA + 0.0048 gamma-linolenate + 0.0001 heneicosanoic acid + 0.0034 lauric acid + 0.0012 lignocerate + 0.071 linoleate + 0.0005 linolenate + 0.0056 margaric acid + 0.0005 mead acid + 0.0283 myristic acid + 0.0003 nervonic acid + 0.0001 nonadecylic acid + 0.3746 oleate + 0.0001 omega-3-arachidonic acid + 0.2949 palmitate + 0.0686 palmitolate + 0.003 pentadecylic acid + 0.0001 physeteric acid + 0.1031 stearate + 0.0001 stearidonic acid + 0.0002 tricosanoic acid + 0.0001 tridecylic acid + 0.0001 ximenic acid in the extracellular. NEFA blood pool in to (10Z)-heptadecenoic acid conversion, no gene assigned.
- 0.0001 (10Z)-heptadecenoic acid + 0.0023 (11Z,14Z)-eicosadienoic acid + 0.0003 (11Z,14Z,17Z)-eicosatrienoic acid + 0.0002 (13Z)-eicosenoic acid + 0.003 (13Z)-octadecenoic acid + 0.0001 (13Z,16Z)-docosadienoic acid + 0.0001 (4Z,7Z,10Z,13Z,16Z)-DPA + 0.0001 (6Z,9Z)-octadecadienoic acid + 0.0001 (6Z,9Z,12Z,15Z,18Z)-TPA + 0.0001 (6Z,9Z,12Z,15Z,18Z,21Z)-THA + 0.0001 (7Z)-octadecenoic acid + 0.0004 (7Z)-tetradecenoic acid + 0.0023 (9E)-tetradecenoic acid + 0.0001 (9Z,12Z,15Z,18Z)-TTA + 0.0001 (9Z,12Z,15Z,18Z,21Z)-TPA + 0.0001 10,13,16,19-docosatetraenoic acid + 0.0001 (10Z,13Z,16Z)-docosatrienoic acid + 0.0001 12,15,18,21-tetracosatetraenoic acid + 0.0001 13,16,19-docosatrienoic acid + 0.0045 7-palmitoleic acid + 0.0002 8,11-eicosadienoic acid + 0.001 9-eicosenoic acid + 0.0037 9-heptadecylenic acid + 0.0008 adrenic acid + 0.0051 arachidonate + 0.0002 behenic acid + 0.0001 cerotic acid + 0.0001 cis-cetoleic acid + 0.0002 cis-erucic acid + 0.0046 cis-gondoic acid + 0.0204 cis-vaccenic acid + 0.0012 DHA + 0.0021 dihomo-gamma-linolenate + 0.0009 DPA + 0.0009 eicosanoate + 0.0001 elaidate + 0.0009 EPA + 0.0005 gamma-linolenate + 0.0001 heneicosanoic acid + 0.0061 lauric acid + 0.0001 lignocerate + 0.1573 linoleate + 0.0073 linolenate + 0.0001 margaric acid + 0.0001 mead acid + 0.035 myristic acid + 0.0001 nervonic acid + 0.0001 nonadecylic acid + 0.383 oleate + 0.0004 omega-3-arachidonic acid + 0.2478 palmitate + 0.0395 palmitolate + 0.0039 pentadecylic acid + 0.0001 physeteric acid + 0.0613 stearate + 0.0001 stearidonic acid + 0.0001 tricosanoic acid + 0.0001 tridecylic acid + 0.0001 ximenic acid => NEFA blood pool out in the extracellular. (10Z)-heptadecenoic acid to NEFA blood pool out conversion, no gene assigned.
- (10Z)-heptadecenoic acid [extracellular] => (10Z)-heptadecenoic acid [cytosol]. transport of (10Z)-heptadecenoic acid (cytosol to extracellular), encoded by SLC27A6 or FABP3 or SLC27A1 or CD36 or SLC27A3 or FABP2 or FABP1 or FABP7 or FABP5 or SLC27A4 or FABP6 or FABP4 or FABP12 or FABP9. MetaNetX MNXR156592.
- (10Z)-heptadecenoic acid [cytosol] + ATP [cytosol] + H2O [cytosol] => (10Z)-heptadecenoic acid [extracellular] + ADP [cytosol] + H+ [cytosol] + Pi [cytosol]. transport of (10Z)-heptadecenoic acid (cytosol to extracellular), encoded by ABCA1. MetaNetX MNXR158274. Closed in the default model.
- (11Z,14Z)-eicosadienoic acid [extracellular] => (11Z,14Z)-eicosadienoic acid [cytosol]. transport of (11Z,14Z)-eicosadienoic acid (cytosol to extracellular), encoded by SLC27A6 or FABP3 or SLC27A1 or CD36 or SLC27A3 or FABP2 or FABP1 or FABP7 or FABP5 or SLC27A4 or FABP6 or FABP4 or FABP12 or FABP9. MetaNetX MNXR155167.
- (11Z,14Z)-eicosadienoic acid [cytosol] + ATP [cytosol] + H2O [cytosol] => (11Z,14Z)-eicosadienoic acid [extracellular] + ADP [cytosol] + H+ [cytosol] + Pi [cytosol]. transport of (11Z,14Z)-eicosadienoic acid (cytosol to extracellular), encoded by ABCA1. MetaNetX MNXR155166. Closed in the default model.
- (11Z,14Z,17Z)-eicosatrienoic acid [extracellular] => (11Z,14Z,17Z)-eicosatrienoic acid [cytosol]. transport of (11Z,14Z,17Z)-eicosatrienoic acid (cytosol to extracellular), encoded by SLC27A6 or FABP3 or SLC27A1 or CD36 or SLC27A3 or FABP2 or FABP1 or FABP7 or FABP5 or SLC27A4 or FABP6 or FABP4 or FABP12 or FABP9. MetaNetX MNXR156593.
- (11Z,14Z,17Z)-eicosatrienoic acid [cytosol] + ATP [cytosol] + H2O [cytosol] => (11Z,14Z,17Z)-eicosatrienoic acid [extracellular] + ADP [cytosol] + H+ [cytosol] + Pi [cytosol]. transport of (11Z,14Z,17Z)-eicosatrienoic acid (cytosol to extracellular), encoded by ABCA1. MetaNetX MNXR158333. Closed in the default model.
- (13Z)-eicosenoic acid [extracellular] => (13Z)-eicosenoic acid [cytosol]. transport of (13Z)-eicosenoic acid (cytosol to extracellular), encoded by SLC27A6 or FABP3 or SLC27A1 or CD36 or SLC27A3 or FABP2 or FABP1 or FABP7 or FABP5 or SLC27A4 or FABP6 or FABP4 or FABP12 or FABP9. MetaNetX MNXR156594.
- (13Z)-eicosenoic acid [cytosol] + ATP [cytosol] + H2O [cytosol] => (13Z)-eicosenoic acid [extracellular] + ADP [cytosol] + H+ [cytosol] + Pi [cytosol]. transport of (13Z)-eicosenoic acid (cytosol to extracellular), encoded by ABCA1. MetaNetX MNXR158295. Closed in the default model.
- (13Z)-octadecenoic acid [extracellular] => (13Z)-octadecenoic acid [cytosol]. transport of (13Z)-octadecenoic acid (cytosol to extracellular), encoded by SLC27A6 or FABP3 or SLC27A1 or CD36 or SLC27A3 or FABP2 or FABP1 or FABP7 or FABP5 or SLC27A4 or FABP6 or FABP4 or FABP12 or FABP9. MetaNetX MNXR156595.
- (13Z)-octadecenoic acid [cytosol] + ATP [cytosol] + H2O [cytosol] => (13Z)-octadecenoic acid [extracellular] + ADP [cytosol] + H+ [cytosol] + Pi [cytosol]. transport of (13Z)-octadecenoic acid (cytosol to extracellular), encoded by ABCA1. MetaNetX MNXR158281. Closed in the default model.
- (13Z,16Z)-docosadienoic acid [extracellular] => (13Z,16Z)-docosadienoic acid [cytosol]. transport of (13Z,16Z)-docosadienoic acid (cytosol to extracellular), encoded by SLC27A6 or FABP3 or SLC27A1 or CD36 or SLC27A3 or FABP2 or FABP1 or FABP7 or FABP5 or SLC27A4 or FABP6 or FABP4 or FABP12 or FABP9. MetaNetX MNXR156596.
- (13Z,16Z)-docosadienoic acid [cytosol] + ATP [cytosol] + H2O [cytosol] => (13Z,16Z)-docosadienoic acid [extracellular] + ADP [cytosol] + H+ [cytosol] + Pi [cytosol]. transport of (13Z,16Z)-docosadienoic acid (cytosol to extracellular), encoded by ABCA1. MetaNetX MNXR158352. Closed in the default model.
- (4Z,7Z,10Z,13Z,16Z)-DPA [extracellular] => (4Z,7Z,10Z,13Z,16Z)-DPA [cytosol]. transport of (4Z,7Z,10Z,13Z,16Z)-DPA (cytosol to extracellular), encoded by SLC27A6 or FABP3 or SLC27A1 or CD36 or SLC27A3 or FABP2 or FABP1 or FABP7 or FABP5 or SLC27A4 or FABP6 or FABP4 or FABP12 or FABP9. MetaNetX MNXR97198.
- (4Z,7Z,10Z,13Z,16Z)-DPA [cytosol] + ATP [cytosol] + H2O [cytosol] => (4Z,7Z,10Z,13Z,16Z)-DPA [extracellular] + ADP [cytosol] + H+ [cytosol] + Pi [cytosol]. transport of (4Z,7Z,10Z,13Z,16Z)-DPA (cytosol to extracellular), encoded by ABCA1. MetaNetX MNXR158349. Closed in the default model.
- (6Z,9Z)-octadecadienoic acid [extracellular] => (6Z,9Z)-octadecadienoic acid [cytosol]. transport of (6Z,9Z)-octadecadienoic acid (cytosol to extracellular), encoded by SLC27A6 or FABP3 or SLC27A1 or CD36 or SLC27A3 or FABP2 or FABP1 or FABP7 or FABP5 or SLC27A4 or FABP6 or FABP4 or FABP12 or FABP9. MetaNetX MNXR101103.
- (6Z,9Z)-octadecadienoic acid [cytosol] + ATP [cytosol] + H2O [cytosol] => (6Z,9Z)-octadecadienoic acid [extracellular] + ADP [cytosol] + H+ [cytosol] + Pi [cytosol]. transport of (6Z,9Z)-octadecadienoic acid (cytosol to extracellular), no gene assigned. MetaNetX MNXR158290.
- (6Z,9Z,12Z,15Z,18Z)-TPA [extracellular] => (6Z,9Z,12Z,15Z,18Z)-TPA [cytosol]. transport of (6Z,9Z,12Z,15Z,18Z)-TPA (cytosol to extracellular), encoded by SLC27A6 or FABP3 or SLC27A1 or CD36 or SLC27A3 or FABP2 or FABP1 or FABP7 or FABP5 or SLC27A4 or FABP6 or FABP4 or FABP12 or FABP9. MetaNetX MNXR104791.
- (6Z,9Z,12Z,15Z,18Z)-TPA [cytosol] + ATP [cytosol] + H2O [cytosol] => (6Z,9Z,12Z,15Z,18Z)-TPA [extracellular] + ADP [cytosol] + H+ [cytosol] + Pi [cytosol]. transport of (6Z,9Z,12Z,15Z,18Z)-TPA (cytosol to extracellular), encoded by ABCA1. MetaNetX MNXR158347. Closed in the default model.
- (6Z,9Z,12Z,15Z,18Z,21Z)-THA [extracellular] => (6Z,9Z,12Z,15Z,18Z,21Z)-THA [cytosol]. transport of (6Z,9Z,12Z,15Z,18Z,21Z)-THA (cytosol to extracellular), encoded by SLC27A6 or FABP3 or SLC27A1 or CD36 or SLC27A3 or FABP2 or FABP1 or FABP7 or FABP5 or SLC27A4 or FABP6 or FABP4 or FABP12 or FABP9.
- (6Z,9Z,12Z,15Z,18Z,21Z)-THA [cytosol] + ATP [cytosol] + H2O [cytosol] => (6Z,9Z,12Z,15Z,18Z,21Z)-THA [extracellular] + ADP [cytosol] + H+ [cytosol] + Pi [cytosol]. transport of (6Z,9Z,12Z,15Z,18Z,21Z)-THA (cytosol to extracellular), no gene assigned.
- (7Z)-octadecenoic acid [extracellular] => (7Z)-octadecenoic acid [cytosol]. transport of (7Z)-octadecenoic acid (cytosol to extracellular), encoded by SLC27A6 or FABP3 or SLC27A1 or CD36 or SLC27A3 or FABP2 or FABP1 or FABP7 or FABP5 or SLC27A4 or FABP6 or FABP4 or FABP12 or FABP9. MetaNetX MNXR156597.
- (7Z)-octadecenoic acid [cytosol] + ATP [cytosol] + H2O [cytosol] => (7Z)-octadecenoic acid [extracellular] + ADP [cytosol] + H+ [cytosol] + Pi [cytosol]. transport of (7Z)-octadecenoic acid (cytosol to extracellular), encoded by ABCA1. MetaNetX MNXR158288. Closed in the default model.
- (7Z)-tetradecenoic acid [extracellular] => (7Z)-tetradecenoic acid [cytosol]. transport of (7Z)-tetradecenoic acid (cytosol to extracellular), encoded by SLC27A6 or FABP3 or SLC27A1 or CD36 or SLC27A3 or FABP2 or FABP1 or FABP7 or FABP5 or SLC27A4 or FABP6 or FABP4 or FABP12 or FABP9. MetaNetX MNXR156598.
- (7Z)-tetradecenoic acid [cytosol] + ATP [cytosol] + H2O [cytosol] => (7Z)-tetradecenoic acid [extracellular] + ADP [cytosol] + H+ [cytosol] + Pi [cytosol]. transport of (7Z)-tetradecenoic acid (cytosol to extracellular), encoded by ABCA1. MetaNetX MNXR158261. Closed in the default model.
- (9E)-tetradecenoic acid [extracellular] => (9E)-tetradecenoic acid [cytosol]. transport of (9E)-tetradecenoic acid (cytosol to extracellular), encoded by SLC27A6 or FABP3 or SLC27A1 or CD36 or SLC27A3 or FABP2 or FABP1 or FABP7 or FABP5 or SLC27A4 or FABP6 or FABP4 or FABP12 or FABP9.
- (9E)-tetradecenoic acid [cytosol] + ATP [cytosol] + H2O [cytosol] => (9E)-tetradecenoic acid [extracellular] + ADP [cytosol] + H+ [cytosol] + Pi [cytosol]. transport of (9E)-tetradecenoic acid (cytosol to extracellular), encoded by ABCA1. Closed in the default model.
- (9Z,12Z,15Z,18Z)-TTA [extracellular] => (9Z,12Z,15Z,18Z)-TTA [cytosol]. transport of (9Z,12Z,15Z,18Z)-TTA (cytosol to extracellular), encoded by SLC27A6 or FABP3 or SLC27A1 or CD36 or SLC27A3 or FABP2 or FABP1 or FABP7 or FABP5 or SLC27A4 or FABP6 or FABP4 or FABP12 or FABP9. MetaNetX MNXR205776.
- (9Z,12Z,15Z,18Z)-TTA [cytosol] + ATP [cytosol] + H2O [cytosol] => (9Z,12Z,15Z,18Z)-TTA [extracellular] + ADP [cytosol] + H+ [cytosol] + Pi [cytosol]. transport of (9Z,12Z,15Z,18Z)-TTA (cytosol to extracellular), encoded by ABCA1. MetaNetX MNXR205067. Closed in the default model.
- (9Z,12Z,15Z,18Z,21Z)-TPA [extracellular] => (9Z,12Z,15Z,18Z,21Z)-TPA [cytosol]. transport of (9Z,12Z,15Z,18Z,21Z)-TPA (cytosol to extracellular), encoded by SLC27A6 or FABP3 or SLC27A1 or CD36 or SLC27A3 or FABP2 or FABP1 or FABP7 or FABP5 or SLC27A4 or FABP6 or FABP4 or FABP12 or FABP9. MetaNetX MNXR104787.
- (9Z,12Z,15Z,18Z,21Z)-TPA [cytosol] + ATP [cytosol] + H2O [cytosol] => (9Z,12Z,15Z,18Z,21Z)-TPA [extracellular] + ADP [cytosol] + H+ [cytosol] + Pi [cytosol]. transport of (9Z,12Z,15Z,18Z,21Z)-TPA (cytosol to extracellular), encoded by ABCA1. MetaNetX MNXR158328. Closed in the default model.
- 10,13,16,19-docosatetraenoic acid [extracellular] => 10,13,16,19-docosatetraenoic acid [cytosol]. transport of 10,13,16,19-docosatetraenoic acid (cytosol to extracellular), encoded by SLC27A6 or FABP3 or SLC27A1 or CD36 or SLC27A3 or FABP2 or FABP1 or FABP7 or FABP5 or SLC27A4 or FABP6 or FABP4 or FABP12 or FABP9. MetaNetX MNXR156600.
- 10,13,16,19-docosatetraenoic acid [cytosol] + ATP [cytosol] + H2O [cytosol] => 10,13,16,19-docosatetraenoic acid [extracellular] + ADP [cytosol] + H+ [cytosol] + Pi [cytosol]. transport of 10,13,16,19-docosatetraenoic acid (cytosol to extracellular), no gene assigned. MetaNetX MNXR158339.
- (10Z,13Z,16Z)-docosatrienoic acid [extracellular] => (10Z,13Z,16Z)-docosatrienoic acid [cytosol]. transport of 10,13,16-docosatriynoic acid (cytosol to extracellular), encoded by SLC27A6 or FABP3 or SLC27A1 or CD36 or SLC27A3 or FABP2 or FABP1 or FABP7 or FABP5 or SLC27A4 or FABP6 or FABP4 or FABP12 or FABP9.
- (10Z,13Z,16Z)-docosatrienoic acid [cytosol] + ATP [cytosol] + H2O [cytosol] => (10Z,13Z,16Z)-docosatrienoic acid [extracellular] + ADP [cytosol] + H+ [cytosol] + Pi [cytosol]. transport of 10,13,16-docosatriynoic acid (cytosol to extracellular), encoded by ABCA1. Closed in the default model.
- 12,15,18,21-tetracosatetraenoic acid [extracellular] => 12,15,18,21-tetracosatetraenoic acid [cytosol]. transport of 12,15,18,21-tetracosatetraenoic acid (cytosol to extracellular), encoded by SLC27A6 or FABP3 or SLC27A1 or CD36 or SLC27A3 or FABP2 or FABP1 or FABP7 or FABP5 or SLC27A4 or FABP6 or FABP4 or FABP12 or FABP9. MetaNetX MNXR156602.
- 12,15,18,21-tetracosatetraenoic acid [cytosol] + ATP [cytosol] + H2O [cytosol] => 12,15,18,21-tetracosatetraenoic acid [extracellular] + ADP [cytosol] + H+ [cytosol] + Pi [cytosol]. transport of 12,15,18,21-tetracosatetraenoic acid (cytosol to extracellular), encoded by ABCA1. MetaNetX MNXR158342. Closed in the default model.
- 13,16,19-docosatrienoic acid [extracellular] => 13,16,19-docosatrienoic acid [cytosol]. transport of 13,16,19-docosatrienoic acid (cytosol to extracellular), encoded by SLC27A6 or FABP3 or SLC27A1 or CD36 or SLC27A3 or FABP2 or FABP1 or FABP7 or FABP5 or SLC27A4 or FABP6 or FABP4 or FABP12 or FABP9. MetaNetX MNXR156603.
- 13,16,19-docosatrienoic acid [cytosol] + ATP [cytosol] + H2O [cytosol] => 13,16,19-docosatrienoic acid [extracellular] + ADP [cytosol] + H+ [cytosol] + Pi [cytosol]. transport of 13,16,19-docosatrienoic acid (cytosol to extracellular), encoded by ABCA1. MetaNetX MNXR158336. Closed in the default model.
- 7-palmitoleic acid [extracellular] => 7-palmitoleic acid [cytosol]. transport of 7-palmitoleic acid (cytosol to extracellular), encoded by SLC27A6 or FABP3 or SLC27A1 or CD36 or SLC27A3 or FABP2 or FABP1 or FABP7 or FABP5 or SLC27A4 or FABP6 or FABP4 or FABP12 or FABP9.
- 7-palmitoleic acid [cytosol] + ATP [cytosol] + H2O [cytosol] => 7-palmitoleic acid [extracellular] + ADP [cytosol] + H+ [cytosol] + Pi [cytosol]. transport of 7-palmitoleic acid (cytosol to extracellular), no gene assigned.
- 8,11-eicosadienoic acid [extracellular] => 8,11-eicosadienoic acid [cytosol]. transport of 8,11-eicosadienoic acid (cytosol to extracellular), encoded by SLC27A6 or FABP3 or SLC27A1 or CD36 or SLC27A3 or FABP2 or FABP1 or FABP7 or FABP5 or SLC27A4 or FABP6 or FABP4 or FABP12 or FABP9. MetaNetX MNXR156608.
- 8,11-eicosadienoic acid [cytosol] + ATP [cytosol] + H2O [cytosol] => 8,11-eicosadienoic acid [extracellular] + ADP [cytosol] + H+ [cytosol] + Pi [cytosol]. transport of 8,11-eicosadienoic acid (cytosol to extracellular), encoded by ABCA1. MetaNetX MNXR158302. Closed in the default model.
- 9-eicosenoic acid [extracellular] => 9-eicosenoic acid [cytosol]. transport of 9-eicosenoic acid (cytosol to extracellular), encoded by SLC27A6 or FABP3 or SLC27A1 or CD36 or SLC27A3 or FABP2 or FABP1 or FABP7 or FABP5 or SLC27A4 or FABP6 or FABP4 or FABP12 or FABP9. MetaNetX MNXR156609.
- 9-eicosenoic acid [cytosol] + ATP [cytosol] + H2O [cytosol] => 9-eicosenoic acid [extracellular] + ADP [cytosol] + H+ [cytosol] + Pi [cytosol]. transport of 9-eicosenoic acid (cytosol to extracellular), encoded by ABCA1. MetaNetX MNXR158299. Closed in the default model.
- 9-heptadecylenic acid [extracellular] => 9-heptadecylenic acid [cytosol]. transport of 9-heptadecylenic acid (cytosol to extracellular), encoded by SLC27A6 or FABP3 or SLC27A1 or CD36 or SLC27A3 or FABP2 or FABP1 or FABP7 or FABP5 or SLC27A4 or FABP6 or FABP4 or FABP12 or FABP9.
- 9-heptadecylenic acid [cytosol] + ATP [cytosol] + H2O [cytosol] => 9-heptadecylenic acid [extracellular] + ADP [cytosol] + H+ [cytosol] + Pi [cytosol]. transport of 9-heptadecylenic acid (cytosol to extracellular), no gene assigned.
- adrenic acid [extracellular] => adrenic acid [cytosol]. transport of adrenic acid (cytosol to extracellular), encoded by SLC27A6 or FABP3 or SLC27A1 or CD36 or SLC27A3 or FABP2 or FABP1 or FABP7 or FABP5 or SLC27A4 or FABP6 or FABP4 or FABP12 or FABP9. MetaNetX MNXR95490.
- adrenic acid [cytosol] + ATP [cytosol] + H2O [cytosol] => ADP [cytosol] + adrenic acid [extracellular] + H+ [cytosol] + Pi [cytosol]. transport of adrenic acid (cytosol to extracellular), no gene assigned. MetaNetX MNXR158343.
- adrenic acid [extracellular] + Na+ [extracellular] => adrenic acid [cytosol] + Na+ [cytosol]. transport of adrenic acid (cytosol to extracellular) (EC 6.2.1.-), encoded by SLC27A6 or SLC27A1 or SLC27A3 or SLC27A4. MetaNetX MNXR99455.
- SMCFA-blood-pool => 0.125 butyrate + 0.125 decanoic acid + 0.125 heptylic acid + 0.125 hexanoic acid + 0.125 nonanoic acid + 0.125 octanoic acid + 0.125 undecylic acid + 0.125 valeric acid in the extracellular. SMCFA-blood-pool to butyrate conversion, no gene assigned.
- butyrate [extracellular] <=> butyrate [cytosol]. transport of butyrate (cytosol to extracellular), encoded by SLC27A6 or FABP3 or SLC27A1 or CD36 or FABP2 or FABP1 or FABP7 or FABP5 or SLC27A4 or FABP6 or FABP4 or FABP12 or FABP9. Rhea 45248; MetaNetX MNXR96352.
- butyrate [cytosol] + H+ [cytosol] <=> butyrate [mitochondria] + H+ [mitochondria]. Butyrate Mitochondrial Transport via Proton Symport, Reversible, encoded by SLC16A1. MetaNetX MNXR96353.
- 2-hydroxybutyrate [cytosol] + butyrate [extracellular] <=> 2-hydroxybutyrate [extracellular] + butyrate [cytosol]. transport of 2-hydroxybutyrate and butyrate (cytosol to extracellular), encoded by SLC16A8 or SLC16A7 or SLC16A4 or SLC16A5. PMID 12739169. MetaNetX MNXR143452.
- 2-hydroxybutyrate [cytosol] + acetoacetate [extracellular] <=> 2-hydroxybutyrate [extracellular] + acetoacetate [cytosol]. transport of 2-hydroxybutyrate and acetoacetate (cytosol to extracellular), encoded by SLC16A7 or SLC16A1 or SLC16A4 or SLC16A5. PMID 12739169. MetaNetX MNXR143446.
- 2-hydroxybutyrate [cytosol] + pyruvate [extracellular] <=> 2-hydroxybutyrate [extracellular] + pyruvate [cytosol]. transport of 2-hydroxybutyrate and pyruvate (cytosol to extracellular), encoded by SLC16A8 or SLC16A7 or SLC16A3 or SLC16A1 or SLC16A4 or SLC16A5. PMID 12739169. MetaNetX MNXR143447.
- 2-hydroxybutyrate [cytosol] + acetate [extracellular] <=> 2-hydroxybutyrate [extracellular] + acetate [cytosol]. transport of 2-hydroxybutyrate and acetate (cytosol to extracellular), encoded by SLC16A7 or SLC16A1 or SLC16A4 or SLC16A5. PMID 12739169. MetaNetX MNXR143448.
- 2-hydroxybutyrate [cytosol] + formate [extracellular] <=> 2-hydroxybutyrate [extracellular] + formate [cytosol]. transport of 2-hydroxybutyrate and formate (cytosol to extracellular), encoded by SLC16A7 or SLC16A1 or SLC16A4 or SLC16A5. PMID 12739169. MetaNetX MNXR143449.
- 2-hydroxybutyrate [cytosol] + propanoate [extracellular] <=> 2-hydroxybutyrate [extracellular] + propanoate [cytosol]. transport of 2-hydroxybutyrate and propanoate (cytosol to extracellular), encoded by SLC16A7 or SLC16A1 or SLC16A4 or SLC16A5. PMID 12739169. MetaNetX MNXR143450.
- 2-hydroxybutyrate [cytosol] + L-lactate [extracellular] <=> 2-hydroxybutyrate [extracellular] + L-lactate [cytosol]. transport of 2-hydroxybutyrate and L-lactate (cytosol to extracellular), encoded by SLC16A8 or SLC16A6 or SLC16A7 or SLC16A3 or SLC16A1 or SLC16A4 or SLC16A5. PMID 12739169. MetaNetX MNXR143451.
- 2-hydroxybutyrate [cytosol] + retinoate [extracellular] <=> 2-hydroxybutyrate [extracellular] + retinoate [cytosol]. transport of 2-hydroxybutyrate and retinoate (cytosol to extracellular), encoded by SLC16A8 or SLC16A1 or SLC16A4 or SLC16A5. PMID 12739169. MetaNetX MNXR143453.
- 2-hydroxybutyrate [cytosol] + AKG [extracellular] <=> 2-hydroxybutyrate [extracellular] + AKG [cytosol]. transport of 2-hydroxybutyrate and AKG (cytosol to extracellular), encoded by SLC16A7 or SLC16A3 or SLC16A1 or SLC16A4 or SLC16A5. PMID 12739169. MetaNetX MNXR143454.
- (R)-3-hydroxybutanoate [cytosol] + 2-hydroxybutyrate [extracellular] <=> (R)-3-hydroxybutanoate [extracellular] + 2-hydroxybutyrate [cytosol]. transport of (R)-3-hydroxybutanoate (cytosol to extracellular), encoded by SLC16A6 or SLC16A7 or SLC16A3 or SLC16A1 or SLC16A4 or SLC16A5. PMID 12739169. MetaNetX MNXR143455.
- (R)-3-hydroxybutanoate [extracellular] + H+ [extracellular] => (R)-3-hydroxybutanoate [cytosol] + H+ [cytosol]. transport of (R)-3-hydroxybutanoate (cytosol to extracellular), encoded by SLC16A7 or SLC16A3 or SLC16A1 or SLC16A4 or SLC16A5. PMID 12739169, 18305372. MetaNetX MNXR96249.
- (R)-3-hydroxybutanoate [cytosol] + H+ [cytosol] => (R)-3-hydroxybutanoate [mitochondria] + H+ [mitochondria]. transport of (R)-3-hydroxybutanoate (cytosol to mitochondria), encoded by SLC16A1. PMID 12739169, 18305372. MetaNetX MNXR96249.
- (R)-3-hydroxybutanoate [mitochondria] + H+ [inner mitochondria] => (R)-3-hydroxybutanoate [cytosol] + H+ [mitochondria]. transport of (R)-3-hydroxybutanoate (cytosol to mitochondria), no gene assigned. MetaNetX MNXR96249.
- (R)-3-hydroxybutanoate [cytosol] + pyruvate [extracellular] <=> (R)-3-hydroxybutanoate [extracellular] + pyruvate [cytosol]. transport of (R)-3-hydroxybutanoate and pyruvate (cytosol to extracellular), encoded by SLC16A8 or SLC16A7 or SLC16A3 or SLC16A1 or SLC16A4 or SLC16A5. PMID 12739169. MetaNetX MNXR106002.
- (R)-3-hydroxybutanoate [cytosol] + AKG [extracellular] <=> (R)-3-hydroxybutanoate [extracellular] + AKG [cytosol]. transport of (R)-3-hydroxybutanoate and AKG (cytosol to extracellular), encoded by SLC16A6 or SLC16A7 or SLC16A1 or SLC16A4 or SLC16A5. PMID 12739169. MetaNetX MNXR106010.
- (R)-3-hydroxybutanoate [cytosol] + acetate [extracellular] <=> (R)-3-hydroxybutanoate [extracellular] + acetate [cytosol]. transport of (R)-3-hydroxybutanoate and acetate (cytosol to extracellular), encoded by SLC16A7 or SLC16A1 or SLC16A4 or SLC16A5. PMID 12739169. MetaNetX MNXR106017.
- (R)-3-hydroxybutanoate [cytosol] + formate [extracellular] <=> (R)-3-hydroxybutanoate [extracellular] + formate [cytosol]. transport of (R)-3-hydroxybutanoate and formate (cytosol to extracellular), encoded by SLC16A7 or SLC16A1 or SLC16A4 or SLC16A5. PMID 12739169. MetaNetX MNXR106022.
- (R)-3-hydroxybutanoate [cytosol] + propanoate [extracellular] <=> (R)-3-hydroxybutanoate [extracellular] + propanoate [cytosol]. transport of (R)-3-hydroxybutanoate and propanoate (cytosol to extracellular), encoded by SLC16A7 or SLC16A1 or SLC16A4 or SLC16A5. PMID 12739169. MetaNetX MNXR106026.
- (R)-3-hydroxybutanoate [cytosol] + acetoacetate [extracellular] <=> (R)-3-hydroxybutanoate [extracellular] + acetoacetate [cytosol]. transport of (R)-3-hydroxybutanoate and acetoacetate (cytosol to extracellular), encoded by SLC16A8 or SLC16A7 or SLC16A1 or SLC16A4 or SLC16A5. PMID 12739169. MetaNetX MNXR106028.
- (R)-3-hydroxybutanoate [cytosol] + L-lactate [extracellular] <=> (R)-3-hydroxybutanoate [extracellular] + L-lactate [cytosol]. transport of (R)-3-hydroxybutanoate and L-lactate (cytosol to extracellular), encoded by SLC16A8 or SLC16A7 or SLC16A1 or SLC16A4 or SLC16A5. PMID 12739169. MetaNetX MNXR106031.
- (R)-3-hydroxybutanoate [cytosol] + butyrate [extracellular] <=> (R)-3-hydroxybutanoate [extracellular] + butyrate [cytosol]. transport of (R)-3-hydroxybutanoate and butyrate (cytosol to extracellular), encoded by SLC16A7 or SLC16A3 or SLC16A4 or SLC16A5. PMID 12739169. MetaNetX MNXR106033.
- (R)-3-hydroxybutanoate [cytosol] + retinoate [extracellular] <=> (R)-3-hydroxybutanoate [extracellular] + retinoate [cytosol]. transport of (R)-3-hydroxybutanoate and retinoate (cytosol to extracellular), encoded by SLC16A8 or SLC16A1 or SLC16A4 or SLC16A5. PMID 12739169. MetaNetX MNXR106034.
- retinoate [cytosol] <=> retinoate [nucleus]. Retinoate Transport, Nuclear (EC 1.2.1.88), no gene assigned. PMID 1503811. MetaNetX MNXR103426.
- acetoacetate [cytosol] + retinoate [extracellular] <=> acetoacetate [extracellular] + retinoate [cytosol]. transport of acetoacetate and retinoate (cytosol to extracellular), encoded by SLC16A4 or SLC16A5. PMID 12739169. MetaNetX MNXR105986.
- acetoacetate [extracellular] + H+ [extracellular] => acetoacetate [cytosol] + H+ [cytosol]. transport of acetoacetate (cytosol to extracellular), encoded by SLC16A8 or SLC16A6 or SLC16A7 or SLC16A1 or SLC16A4 or SLC16A5. PMID 12107270, 12739169, 12829793, 17173541, 17245649, 18305372, 18375207, 8476015, 8557697, 9786900. MetaNetX MNXR95207.
- acetoacetate [cytosol] <=> acetoacetate [peroxisome]. Acetoacetate Intracellular Transport Unknown Mechanism (EC 2.3.1.16), encoded by PXMP2. PMID 19352492. Rhea 29754, 29751; MetaNetX MNXR95208. PXMP2 forms a non-selective pore in the peroxisomal membrane; Pxmp2-/- mice keep part of this permeability (PMID:19352492)
- acetoacetate [cytosol] + H+ [cytosol] => acetoacetate [mitochondria] + H+ [mitochondria]. transport of acetoacetate (cytosol to mitochondria), encoded by SLC16A1. PMID 12739169, 18305372. MetaNetX MNXR95207.
- acetoacetate [cytosol] + pyruvate [mitochondria] <=> acetoacetate [mitochondria] + pyruvate [cytosol]. transport of acetoacetate and pyruvate (cytosol to mitochondria), no gene assigned. MetaNetX MNXR105475.
- H+ [cytosol] + pyruvate [cytosol] => H+ [mitochondria] + pyruvate [mitochondria]. transport of pyruvate (cytosol to mitochondria), encoded by (MPC1 and MPC2) or (MPC1L and MPC2). PMID 22628558, 27317664. MetaNetX MNXR103385.
- H+ [cytosol] + pyruvate [cytosol] <=> H+ [peroxisome] + pyruvate [peroxisome]. transport of pyruvate (cytosol to peroxisome), encoded by SLC16A8 or SLC16A7 or SLC16A3 or SLC16A1 or SLC16A4 or SLC16A5. PMID 12739169, 18305372. Rhea 64723, 64720; MetaNetX MNXR103385.
- acetoacetate [cytosol] + pyruvate [extracellular] <=> acetoacetate [extracellular] + pyruvate [cytosol]. transport of acetoacetate and pyruvate (cytosol to extracellular), encoded by SLC16A7 or SLC16A3 or SLC16A1 or SLC16A4 or SLC16A5. PMID 12739169. MetaNetX MNXR105475.
- acetate [cytosol] + acetoacetate [extracellular] <=> acetate [extracellular] + acetoacetate [cytosol]. transport of acetate and acetoacetate (cytosol to extracellular), encoded by SLC16A6 or SLC16A7 or SLC16A1 or SLC16A4 or SLC16A5. PMID 12739169. MetaNetX MNXR105982.
- acetate [extracellular] + Na+ [extracellular] => acetate [cytosol] + Na+ [cytosol]. transport of acetate (cytosol to extracellular), no gene assigned. PMID 12107270, 12739169, 12829793, 17245649, 18375207, 8476015, 8557697, 9786900. Rhea 27814; MetaNetX MNXR198282.
- acetate [cytosol] + H+ [cytosol] <=> acetate [mitochondria] + H+ [mitochondria]. Acetate Mitochondrial Transport via Proton Symport (EC 2.1.1.4), no gene assigned. PMID 10198029, 15755952. MetaNetX MNXR95429.
- acetate [cytosol] <=> acetate [mitochondria]. transport of acetate (cytosol to mitochondria), encoded by SLC16A12 or SLC16A13. PMID 11004451, 911815. MetaNetX MNXR95429.
- acetate [cytosol] + pyruvate [extracellular] <=> acetate [extracellular] + pyruvate [cytosol]. transport of acetate and pyruvate (cytosol to extracellular), encoded by SLC16A7 or SLC16A3 or SLC16A1 or SLC16A4 or SLC16A5. PMID 12739169. MetaNetX MNXR105996.
- acetate [extracellular] + H+ [extracellular] => acetate [cytosol] + H+ [cytosol]. transport of acetate (cytosol to extracellular), encoded by SLC16A8 or SLC16A7 or SLC16A3 or SLC16A1 or SLC16A4 or SLC16A5. PMID 12107270, 12739169, 12829793, 17173541, 17245649, 18305372, 18375207, 8476015, 8557697, 9651205, 9786900. MetaNetX MNXR95429.
- acetate [extracellular] + AKG [cytosol] <=> acetate [cytosol] + AKG [extracellular]. transport of acetate and AKG (cytosol to extracellular), encoded by SLC16A7 or SLC16A1 or SLC16A4 or SLC16A5. PMID 12739169. MetaNetX MNXR106003.
- acetate [cytosol] + formate [extracellular] <=> acetate [extracellular] + formate [cytosol]. transport of acetate and formate (cytosol to extracellular), encoded by SLC16A1 or SLC16A4 or SLC16A5. PMID 12739169. MetaNetX MNXR106012.
- acetate [cytosol] + propanoate [extracellular] <=> acetate [extracellular] + propanoate [cytosol]. transport of acetate and propanoate (cytosol to extracellular), encoded by SLC16A7 or SLC16A1 or SLC16A4 or SLC16A5. PMID 12739169. MetaNetX MNXR106013.
- acetate [extracellular] + L-lactate [cytosol] <=> acetate [cytosol] + L-lactate [extracellular]. transport of acetate and L-lactate (cytosol to extracellular), encoded by SLC16A8 or SLC16A7 or SLC16A3 or SLC16A1 or SLC16A4 or SLC16A5. PMID 12739169. MetaNetX MNXR106014.
- acetate [cytosol] + butyrate [extracellular] <=> acetate [extracellular] + butyrate [cytosol]. transport of acetate and butyrate (cytosol to extracellular), encoded by SLC16A7 or SLC16A1 or SLC16A4 or SLC16A5. PMID 12739169. MetaNetX MNXR106015.
- acetate [cytosol] + retinoate [extracellular] <=> acetate [extracellular] + retinoate [cytosol]. transport of acetate and retinoate (cytosol to extracellular), encoded by SLC16A7 or SLC16A4 or SLC16A5. PMID 12739169. MetaNetX MNXR106016.
- pyruvate [cytosol] + retinoate [extracellular] <=> pyruvate [extracellular] + retinoate [cytosol]. transport of pyruvate and retinoate (cytosol to extracellular), encoded by SLC16A8 or SLC16A7 or SLC16A3 or SLC16A1 or SLC16A4 or SLC16A5. PMID 12739169. MetaNetX MNXR106001.
- H+ [extracellular] + pyruvate [extracellular] => H+ [cytosol] + pyruvate [cytosol]. transport of pyruvate (cytosol to extracellular), encoded by SLC16A8 or SLC16A6 or SLC16A7 or SLC16A3 or SLC16A1 or SLC16A4 or SLC16A5. PMID 12739169, 18305372. Rhea 64721, 64720; MetaNetX MNXR103385.
- AKG [cytosol] + pyruvate [extracellular] <=> AKG [extracellular] + pyruvate [cytosol]. transport of AKG and pyruvate (cytosol to extracellular), encoded by SLC16A8 or SLC16A7 or SLC16A3 or SLC16A1 or SLC16A4 or SLC16A5. PMID 12739169. MetaNetX MNXR105995.
- AKG [extracellular] + 3 Na+ [extracellular] => AKG [cytosol] + 3 Na+ [cytosol]. transport of AKG (cytosol to extracellular), encoded by SLC13A3. PMID 12739168, 12915942. Rhea 71939; MetaNetX MNXR95662. Closed in the default model.
- AKG [cytosol] + isocitrate [peroxisome] => AKG [peroxisome] + isocitrate [cytosol]. transport of AKG and isocitrate (cytosol to peroxisome), encoded by HIF1A. PMID 16919238, 14598172, 18406340, 8132483, 16919238, 17173541. MetaNetX MNXR95658.
- AKG [cytosol] <=> AKG [peroxisome]. transport of AKG (cytosol to peroxisome), encoded by PXMP2. PMID 19352492. Rhea 76231; MetaNetX MNXR95663. PXMP2 forms a non-selective pore in the peroxisomal membrane; Pxmp2-/- mice keep part of this permeability (PMID:19352492)
- isocitrate [mitochondria] + malate [cytosol] <=> isocitrate [cytosol] + malate [mitochondria]. Mitochondrial Carrier (Mc) Tcdb:2.A.29.7.2, encoded by SLC25A1. PMID 14598172, 16919238, 17173541, 18406340, 8132483. MetaNetX MNXR101344.
- AKG [cytosol] + isocitrate [mitochondria] <=> AKG [mitochondria] + isocitrate [cytosol]. Mitochondrial Carrier (Mc) Tcdb:2.A.29.7.2, encoded by SLC25A1. PMID 14598172, 16919238, 17173541, 18406340, 8132483. MetaNetX MNXR95658.
- AKG [cytosol] + citrate [mitochondria] <=> AKG [mitochondria] + citrate [cytosol]. Mitochondrial Carrier (Mc) Tcdb:2.A.29.7.2, encoded by SLC25A1. PMID 14598172, 16919238, 17173541, 18406340, 8132483. Rhea 71763; MetaNetX MNXR95654.
- AKG [cytosol] + cis-aconitate [mitochondria] <=> AKG [mitochondria] + cis-aconitate [cytosol]. Mitochondrial Carrier (Mc) Tcdb:2.A.29.7.2, encoded by SLC25A1. PMID 14598172, 16919238, 17173541, 18406340, 8132483. MetaNetX MNXR106258.
- 2-oxoadipate [cytosol] + AKG [mitochondria] => 2-oxoadipate [mitochondria] + AKG [cytosol]. transport of 2-oxoadipate and AKG (cytosol to mitochondria), encoded by SLC25A21. PMID 14598172. Rhea 71739; MetaNetX MNXR94819. Closed in the default model.
- AKG [cytosol] + succinate [mitochondria] <=> AKG [mitochondria] + succinate [cytosol]. transport of AKG and succinate (cytosol to mitochondria), encoded by SLC25A10. PMID 14598172, 17173541, 18406340, 10585886, 4424886, 4441366, 5099217, 8329439. Rhea 71595; MetaNetX MNXR105393.
- AKG [cytosol] + malate [mitochondria] <=> AKG [mitochondria] + malate [cytosol]. transport of AKG and malate (cytosol to mitochondria), encoded by SLC25A11. PMID 14598172, 17173541, 18406340, 10585886, 4424886, 4441366, 5099217, 8329439. Rhea 71587; MetaNetX MNXR95659.
- AKG [mitochondria] + citrate [cytosol] + H+ [cytosol] => AKG [cytosol] + citrate [mitochondria] + H+ [mitochondria]. transport of AKG and citrate (cytosol to mitochondria), encoded by SLC25A1. PMID 14598172. MetaNetX MNXR106262.
- AKG [cytosol] + formate [extracellular] <=> AKG [extracellular] + formate [cytosol]. transport of AKG and formate (cytosol to extracellular), encoded by SLC16A8 or SLC16A7 or SLC16A1 or SLC16A4 or SLC16A5. PMID 12739169. MetaNetX MNXR106004.
- AKG [cytosol] + propanoate [extracellular] <=> AKG [extracellular] + propanoate [cytosol]. transport of AKG and propanoate (cytosol to extracellular), encoded by SLC16A7 or SLC16A1 or SLC16A4 or SLC16A5. PMID 12739169. MetaNetX MNXR106005.
- acetoacetate [extracellular] + AKG [cytosol] <=> acetoacetate [cytosol] + AKG [extracellular]. transport of acetoacetate and AKG (cytosol to extracellular), encoded by SLC16A8 or SLC16A7 or SLC16A1 or SLC16A4 or SLC16A5. PMID 12739169. MetaNetX MNXR106006.
- acetoacetate [cytosol] + formate [extracellular] <=> acetoacetate [extracellular] + formate [cytosol]. transport of acetoacetate and formate (cytosol to extracellular), encoded by SLC16A4 or SLC16A5. PMID 12739169. MetaNetX MNXR105983.
- acetoacetate [cytosol] + propanoate [extracellular] <=> acetoacetate [extracellular] + propanoate [cytosol]. transport of acetoacetate and propanoate (cytosol to extracellular), encoded by SLC16A8 or SLC16A7 or SLC16A1 or SLC16A4 or SLC16A5. PMID 12739169. MetaNetX MNXR105984.
- acetoacetate [extracellular] + L-lactate [cytosol] <=> acetoacetate [cytosol] + L-lactate [extracellular]. transport of acetoacetate and L-lactate (cytosol to extracellular), encoded by SLC16A8 or SLC16A7 or SLC16A1 or SLC16A4 or SLC16A5. PMID 12739169. MetaNetX MNXR105985.
- acetoacetate [cytosol] + butyrate [extracellular] <=> acetoacetate [extracellular] + butyrate [cytosol]. transport of acetoacetate and butyrate (cytosol to extracellular), encoded by SLC16A8 or SLC16A7 or SLC16A1 or SLC16A4 or SLC16A5. PMID 12739169. MetaNetX MNXR106027.
- butyrate [cytosol] + pyruvate [extracellular] <=> butyrate [extracellular] + pyruvate [cytosol]. transport of butyrate and pyruvate (cytosol to extracellular), encoded by SLC16A8 or SLC16A7 or SLC16A3 or SLC16A1 or SLC16A4 or SLC16A5. PMID 12739169. MetaNetX MNXR106000.
- AKG [cytosol] + butyrate [extracellular] <=> AKG [extracellular] + butyrate [cytosol]. transport of AKG and butyrate (cytosol to extracellular), encoded by SLC16A1 or SLC16A4 or SLC16A5. PMID 12739169. MetaNetX MNXR106008.
- AKG [cytosol] + L-lactate [extracellular] <=> AKG [extracellular] + L-lactate [cytosol]. transport of AKG and L-lactate (cytosol to extracellular), encoded by SLC16A8 or SLC16A7 or SLC16A3 or SLC16A1 or SLC16A4 or SLC16A5. PMID 12739169. MetaNetX MNXR106007.
- AKG [cytosol] + retinoate [extracellular] <=> AKG [extracellular] + retinoate [cytosol]. transport of AKG and retinoate (cytosol to extracellular), encoded by SLC16A4 or SLC16A5. PMID 12739169. MetaNetX MNXR106009.
- 2-oxoadipate [cytosol] + AKG [extracellular] <=> 2-oxoadipate [extracellular] + AKG [cytosol]. Transport of 2-Oxoadipate by Alpha-Ketoglutarate Antiport (EC 3.1.1.4), no gene assigned. Rhea 71739; MetaNetX MNXR94819.
- AKG [cytosol] + Pi [mitochondria] => AKG [mitochondria] + Pi [cytosol]. transport of AKG (cytosol to mitochondria), encoded by SLC25A10. PMID 14598172, 10585886, 4424886, 4441366, 5099217, 8329439. MetaNetX MNXR106292.
- AKG [mitochondria] + H+ [cytosol] + isocitrate [cytosol] => AKG [cytosol] + H+ [mitochondria] + isocitrate [mitochondria]. transport of AKG and isocitrate (cytosol to mitochondria), no gene assigned. PMID 14598172. MetaNetX MNXR106265.
- AKG [cytosol] + L-2-aminoadipate [mitochondria] => AKG [mitochondria] + L-2-aminoadipate [cytosol]. transport of AKG and L-2-aminoadipate (cytosol to mitochondria), encoded by SLC25A21. MetaNetX MNXR94780. Closed in the default model.
- AKG [mitochondria] + cis-aconitate [cytosol] + H+ [cytosol] => AKG [cytosol] + cis-aconitate [mitochondria] + H+ [mitochondria]. transport of AKG and cis-aconitate (cytosol to mitochondria), encoded by SLC25A1. PMID 14598172. MetaNetX MNXR106269.

Subsystem: Transport reactions